Pantothenate and CoA biosynthesis in Ruminococcus sp. CAG:488 (metagenomic species pangenome msp_0498)
Subsystem of Gut microbiome atlas model msp_0498, a genome-scale metabolic model of Ruminococcus sp. CAG:488 (metagenomic species pangenome msp_0498). It holds 11 reactions.
The model file names no subsystems; reactions are grouped by the subsystem or pathway that their identifiers have in BiGG, VMH, KEGG or MetaCyc, so a group may be only a fragment of its pathway.

1. 2-Acetolactate pyruvate-lyase (carboxylating) (rxn00003), EC 2.2.1.6, 4.1.3.18
   2 Pyruvate + H+ → CO2 + ALCTT  (cytosol)

2. 2,3-Dihydroxy-3-methylbutanoate:NADP+ oxidoreductase (isomerizing) (rxn02186), EC 1.1.1.86
   NADPH + H+ + ALCTT → NADP + 2,3-Dihydroxy-isovalerate  (cytosol)

3. (R)-Pantoate:NADP+ 2-oxidoreductase (rxn01790), EC 1.1.1.169
   NADPH + H+ + 2-Dehydropantoate → NADP + Pantoate  (cytosol)

4. ATP:pantothenate 4'-phosphotransferase (rxn02128), EC 2.7.1.33, 2.7.1.34
   ATP + Pantetheine → ADP + Phosphopantetheine  (cytosol)

5. ATP:pantetheine-4'-phosphate adenylyltransferase (rxn02175), EC 2.7.7.3
   ATP + Phosphopantetheine ⇌ PPi + Dephospho-CoA  (cytosol)

6. ATP:dephospho-CoA 3'-phosphotransferase (rxn00100), EC 2.7.1.24
   ATP + Dephospho-CoA → ADP + CoA  (cytosol)

7. Dephospho-CoA nucleotidohydrolase (rxn02176), EC 3.6.1.9
   H2O + Dephospho-CoA → AMP + Phosphopantetheine  (cytosol)

8. ATP:pantothenate 4'-phosphotransferase (rxn03047), EC 2.7.1.33
   ATP + N-Pantothenoylcysteine ⇌ ADP + (R)-4'-Phosphopantothenoyl-L-cysteine  (cytosol)

9. N-[(R)-4'-Phosphopantothenoyl]-L-cysteine carboxy-lyase (rxn02341), EC 4.1.1.36
   H+ + (R)-4'-Phosphopantothenoyl-L-cysteine → CO2 + Phosphopantetheine  (cytosol)

10. CoA:apo-[acyl-carrier-protein] pantetheinephosphotransferase (rxn06023), EC 2.7.8.7
   CoA + apo-ACP → Adenosine 3-5-bisphosphate + ACP  (cytosol)

11. ATP:pantothenate 4'-phosphotransferase (rxn12510), EC 2.7.1.33
   ATP + PAN → ADP + 4-phosphopantothenate  (cytosol)